One subsystem of No description (dengxiao01/model_contorl), a genome-scale metabolic model of Thermococcus kodakarensis KOD1: 3 reactions and 3 genes.
The model file names no subsystems; reactions are grouped by the subsystem or pathway that their identifiers have in BiGG, VMH, KEGG or MetaCyc, so a group may be only a fragment of its pathway.

1. mnxr108944, EC 2.5.1.42
   diphosphate + 2,3-bis-O-(geranylgeranyl)-sn-glycerol 1-phosphate ⇌ (2E,6E,10E)-geranylgeranyl diphosphate + sn-3-O-(geranylgeranyl)glycerol 1-phosphate  (generic compartment 1)
   Genes: TK_RS09800
   Rhea 18109, 18110; KEGG R04520; MetaNetX MNXR108944

2. mnxr109760, EC 1.1.1.2, 1.1.1.21, 1.1.1.261
   H(+) + NADPH + dihydroxyacetone phosphate ⇌ NADP(+) + sn-glycerol 1-phosphate  (generic compartment 1)
   Genes: egsA;TK0789
   Rhea 21416, 21417; KEGG R05680; MetaNetX MNXR109760

3. mnxr112455, EC 2.7.7.67
   CTP + H(+) + 2,3-bis-O-(geranylgeranyl)-sn-glycerol 1-phosphate ⇌ diphosphate + CDP-2,3-bis-O-(geranylgeranyl)-sn-glycerol  (generic compartment 1)
   Genes: carS;TK2119
   Rhea 25690, 25691; KEGG R08966; MetaNetX MNXR112455

Genes: TK_RS09800, egsA;TK0789, carS;TK2119

Subsystem: Glycerophospholipid metabolism